Ubiquinone and other terpenoid-quinone biosynthesis in Mahella australiensis 50-1 BON
Subsystem of KBase model GCF_000213255.1, a genome-scale metabolic model of Mahella australiensis 50-1 BON. It holds 12 reactions and 4 genes.
The model file names no subsystems; reactions are grouped by the subsystem or pathway that their identifiers have in BiGG, VMH, KEGG or MetaCyc, so a group may be only a fragment of its pathway.

1. L-Tyrosine:2-oxoglutarate aminotransferase (rxn00527_c0), EC 2.6.1.1, 2.6.1.5, 2.6.1.57
   2-Oxoglutarate + L-Tyrosine ⇌ L-Glutamate + p-hydroxyphenylpyruvate  (cytosol)
   Genes: (MAHAU_RS01870 and MAHAU_RS03255) or MAHAU_RS08675

2. all-trans-octaprenyl-diphosphate:4-hydroxybenzoate 3-octaprenyltransferase (rxn03893_c0), EC 2.5.1.-, 2.5.1.39
   4-Hydroxybenzoate + Farnesylfarnesylgeraniol → PPi + H+ + 3-Octaprenyl-4-hydroxybenzoate  (cytosol)

3. 3-octaprenyl-4-hydroxybenzoate carboxy-lyase (rxn03393_c0), EC 4.1.1.-
   H+ + 3-Octaprenyl-4-hydroxybenzoate → CO2 + 2-Octaprenylphenol  (cytosol)

4. rxn03394 (rxn03394_c0), EC 1.14.13.-
   NADPH + O2 + H+ + 2-Octaprenylphenol → H2O + NADP + 2-Octaprenyl-6-hydroxyphenol  (cytosol)
   Genes: MAHAU_RS09330

5. S-adenosyl-L-methionine:3-(all-trans-octaprenyl)benzene-1,2-diol 2-O-methyltransferase (rxn03395_c0), EC 2.1.1.222
   S-Adenosyl-L-methionine + 2-Octaprenyl-6-hydroxyphenol → S-Adenosyl-homocysteine + H+ + 2-Octaprenyl-6-methoxyphenol  (cytosol)

6. rxn03397_c0, EC 2.1.1.201
   S-Adenosyl-L-methionine + 2-Octaprenyl-6-methoxy-1,4-benzoquinone → S-Adenosyl-homocysteine + H+ + 2-Octaprenyl-3-methyl-6-methoxy-1,4-benzoquinone  (cytosol)

7. 2-Octaprenyl-3-methyl-6-methoxy-1,4-benzoquinone ,NADPH2:oxygen oxidoreductase (rxn04139_c0), EC 1.14.13.-
   NADPH + O2 + H+ + 2-Octaprenyl-3-methyl-6-methoxy-1,4-benzoquinone → H2O + NADP + 2-Octaprenyl-3-methyl-5-hydroxy-6-methoxy-1,4-benzoquinone  (cytosol)

8. 3-demethylubiquinone-9 3-o-methyltransferase (rxn11946_c0), EC 2.1.1.64
   S-Adenosyl-L-methionine + 2-Octaprenyl-3-methyl-5-hydroxy-6-methoxy-1,4-benzoquinone → S-Adenosyl-homocysteine + H+ + Ubiquinone-8  (cytosol)

9. (1R,6R)-6-hydroxy-2-succinylcyclohexa-2,4-diene-1-carboxylate hydrolyase (2-succinylbenzoate-forming) (rxn02832_c0), EC 4.2.1.113
   SHCHC → H2O + Succinylbenzoate  (cytosol)

10. O-Succinylbenzoate:CoA ligase (AMP-forming) (rxn02831_c0), EC 6.2.1.26
   ATP + CoA + Succinylbenzoate → PPi + AMP + H+ + Succinylbenzoyl-CoA  (cytosol)

11. O-Succinylbenzoyl-CoA 1,4-dihydroxy-2-naphthoate-lyase (rxn02898_c0), EC 4.1.3.36
   Succinylbenzoyl-CoA → CoA + 1-4-Dihydroxy-2-naphthoate  (cytosol)

12. Chorismate hydroxymutase (rxn01258_c0), EC 5.4.4.2, 5.4.99.6
   Chorismate → Isochorismate  (cytosol)